One subsystem of EMBL GEMs Sneathia sanguinegens CCUG41628, a genome-scale metabolic model of Sneathia sanguinegens CCUG41628: 10 reactions and 8 genes.
The model file names no subsystems; reactions are grouped by the subsystem or pathway that their identifiers have in BiGG, VMH, KEGG or MetaCyc, so a group may be only a fragment of its pathway.

1. Acetate kinase, EC 2.7.2.15
   Acetate + ATP <=> Acetyl phosphate + ADP  (cytosol)
   Genes: ABZU13_RS06025

2. Phosphotransacetylase, EC 2.3.1.8
   Acetyl-CoA + Phosphate <=> Acetyl phosphate + CoA  (cytosol)
   Genes: pta

3. D-lactate dehydrogenase, EC 1.1.1.28
   D-Lactate + NAD+ <=> H+ + NADH + Pyruvate  (cytosol)
   Genes: ABZU13_RS00365

4. Pyruvate formate lyase, EC 2.3.1.54
   CoA + Pyruvate => Acetyl-CoA + Formate  (cytosol)
   Genes: pflB or (pflA and pflB)

5. Acetaldehyde dehydrogenase (acetylating), EC 1.2.1.10
   Acetaldehyde + CoA + NAD+ <=> Acetyl-CoA + H+ + NADH  (cytosol)
   Genes: adhE

6. Acetaldehyde dehydrogenase
   Acetyl-CoA + 2 H+ + 2 NADH => CoA + Ethanol + 2 NAD+  (cytosol)
   Genes: adhE

7. Alcohol dehydrogenase (ethanol), EC 1.1.1.71
   Ethanol + NAD+ <=> Acetaldehyde + H+ + NADH  (cytosol)
   Genes: WP_066728725.1 or adhE

8. Alcohol dehydrogenase  reverse rxn  acetaldehyde   ethanol, EC 1.1.1.71
   Acetaldehyde + H+ + NADH => Ethanol + NAD+  (cytosol)
   Genes: WP_066728725.1

9. Pyruvate Oxidase (2)
   H+ + H2O + 1.5 O2 + Phosphate + Pyruvate => Acetyl phosphate + CO2 + 2 Hydrogen peroxide  (cytosol)

10. Oxaloacetate decarboxylase, EC 4.1.1.3
   H+ + Oxaloacetate => CO2 + Pyruvate  (cytosol)
   Genes: eda

Genes: adhE, ABZU13_RS06025, WP_066728725.1, ABZU13_RS00365, eda, pflB, pflA, pta

Subsystem: Pyruvate metabolism